Dehalobacter restrictus SAD (LMSE/Dehalobacter_modelling): Cofactor and Prosthetic Group Biosynthesis
Organism: Dehalobacter restrictus
82 reactions.
The model file names no subsystems; reactions are grouped by the subsystem or pathway that their identifiers have in BiGG, VMH, KEGG or MetaCyc, so a group may be only a fragment of its pathway.

- ATP + NAD => ADP + H+ + NADP in the cytosol. ATPNAD+ 2'-phosphotransferase (EC 2.7.1.23), no gene assigned.
- L-Aspartate + H+ => beta-Alanine + CO2 in the cytosol. L-Aspartate 1-carboxy-lyase (EC 4.1.1.15, 4.1.1.11), no gene assigned.
- beta-Alanine + ATP + Pantoate => AMP + H+ + PAN + PPi in the cytosol. (R)-Pantoatebeta-alanine ligase (AMP-forming) (EC 6.3.2.1), no gene assigned.
- ATP + PAN <=> 4-phosphopantothenate + ADP + 2 H+ in the cytosol. ATPpantothenate 4'-phosphotransferase (EC 2.7.1.33), no gene assigned.
- 4-phosphopantothenate + CTP + L-Cysteine => (R)-4'-Phosphopantothenoyl-L-cysteine + CMP + H+ + PPi in the cytosol. phosphopantothenate-cysteine ligase (EC 6.3.2.5), no gene assigned.
- (R)-4'-Phosphopantothenoyl-L-cysteine + H+ => CO2 + Phosphopantetheine in the cytosol. N-[(R)-4'-Phosphopantothenoyl]-L-cysteine carboxy-lyase (EC 4.1.1.36), no gene assigned.
- ATP + 2 H+ + Phosphopantetheine <=> Dephospho-CoA + PPi in the cytosol. ATPpantetheine-4'-phosphate adenylyltransferase (EC 2.7.7.3), no gene assigned.
- ATP + Dephospho-CoA => ADP + CoA + H+ in the cytosol. ATPdephospho-CoA 3'-phosphotransferase (EC 2.7.1.24), no gene assigned.
- L-Aspartate + O2 => H2O2 + H+ + Iminoaspartate in the cytosol. L-aspartate oxidase (EC 1.4.3.16), no gene assigned.
- Glycerone-phosphate + Iminoaspartate => 2 H2O + Phosphate + Quinolinate in the cytosol. glycerone phosphate:iminosuccinate alkyltransferase (cyclizing) (EC 2.5.1.72), no gene assigned. Closed in the default model.
- 2 H+ + PRPP + Quinolinate => CO2 + Nicotinate ribonucleotide + PPi in the cytosol. Nicotinate-nucleotidepyrophosphate phosphoribosyltransferase (EC 2.4.2.19), no gene assigned.
- Dimethylbenzimidazole + Nicotinate ribonucleotide <=> alpha-Ribazole 5'-phosphate + H+ + Niacin in the cytosol. Nicotinate-nucleotidedimethylbenzimidazole (EC 2.4.2.21), no gene assigned.
- alpha-Ribazole 5'-phosphate + H2O => Phosphate + alpha-Ribazole in the cytosol. alpha-ribazole 5-phosphate phosphatase (EC 3.1.3.73), no gene assigned.
- Adenosylcobinamide-GDP + alpha-Ribazole <=> H+ + Calomide + GMP in the cytosol. Adenosylcobalamin 5'-phosphate synthase (EC 2.7.8.26), no gene assigned.
- ATP + Cbl + H+ <=> Calomide + Triphosphate in the cytosol. cob(I)alamin adenosyltransferase (EC 2.5.1.17), no gene assigned.
- ATP + Cobinamide + H+ <=> Adenosyl cobinamide + Triphosphate in the cytosol. ATPcobinamide Cobeta-adenosyltransferase (EC 2.5.1.17), no gene assigned.
- Adenosyl cobinamide + ATP => Adenosyl cobinamide phosphate + ADP + H+ in the cytosol. R05221 (EC 2.7.1.156), no gene assigned.
- Adenosyl cobinamide phosphate + GTP + H+ => Adenosylcobinamide-GDP + PPi in the cytosol. R05222 (EC 2.7.7.62), no gene assigned.
- GTP + 3 H2O => 2,5-Diamino-6-(5'-phosphoribosylamino)-4-pyrimidineone + Formate + 2 H+ + PPi in the cytosol. GTP 7,8-8,9-dihydrolase (pyrophosphate-forming) (EC 3.5.4.25), no gene assigned.
- 5-Amino-6--5-phosphoribitylaminouracil + NADP <=> 5-Amino-6--5-phosphoribosylaminouracil + H+ + NADPH in the cytosol. 5-amino-6-(5-phosphoribitylamino)uracilNADP+ 1'-oxidoreductase (EC 1.1.1.193), no gene assigned.
- D-Ribulose5-phosphate => 3-4-dihydroxy-2-butanone4-phosphate + Formate + H+ in the cytosol. 3,4-Dihydroxy-2-butanone 4-phosphate synthase (EC 4.1.99.12), no gene assigned.
- 4--1-D-Ribitylamino-5-aminouracil + 3-4-dihydroxy-2-butanone4-phosphate <=> 6-7-Dimethyl-8--1-D-ribityllumazine + 2 H2O + Phosphate in the cytosol. 6,7-Dimethyl-8-(1-D-ribityl)lumazine6,7-dimethyl-8-(1-D-ribityl) (EC 2.5.1.9, 2.5.1.78), no gene assigned.
- 2 6-7-Dimethyl-8--1-D-ribityllumazine => 4--1-D-Ribitylamino-5-aminouracil + Riboflavin in the cytosol. 6,7-Dimethyl-8-(1-D-ribityl)lumazine6,7-dimethyl-8-(1-D-ribityl) (EC 2.5.1.9), no gene assigned.
- ATP + Riboflavin <=> ADP + FMN + H+ in the cytosol. ATPriboflavin 5'-phosphotransferase (EC 2.7.1.26), no gene assigned.
- ATP + FMN + H+ => FAD + PPi in the cytosol. ATPFMN adenylyltransferase (EC 2.7.7.2), no gene assigned.
- FMN + H+ + NADPH => FMNH2 + NADP in the cytosol. FMNH2:NADP+ oxidoreductase (EC 1.5.1.38, 1.5.1.39, 1.5.1.-), no gene assigned.
- Dimethylbenzimidazole <=> Riboflavin in the cytosol. R01734, no gene assigned.
- ATP + Deamido-NAD + NH3 => AMP + H+ + NAD + PPi in the cytosol. Deamino-NAD+ammonia ligase (AMP-forming) (EC 6.3.5.1, 6.3.1.5), no gene assigned.
- apo-ACP + CoA <=> ACP + H+ + Adenosine 3-5-bisphosphate in the cytosol. CoAapo-[acyl-carrier-protein] pantetheinephosphotransferase (EC 2.7.8.7), no gene assigned.
- 3-Methyl-2-oxobutanoate + H2O + 5-10-Methylenetetrahydrofolate <=> 2-Dehydropantoate + Tetrahydrofolate in the cytosol. 5,10-Methylenetetrahydrofolate3-methyl-2-oxobutanoate (EC 2.1.2.11), no gene assigned.
- NADP + Pantoate <=> 2-Dehydropantoate + H+ + NADPH in the cytosol. (R)-PantoateNADP+ 2-oxidoreductase (EC 1.1.1.169), no gene assigned.
- NADP + Tetrahydrofolate <=> Dihydrofolate + H+ + NADPH in the cytosol. 5,6,7,8-TetrahydrofolateNADP+ oxidoreductase (EC 1.5.1.3), no gene assigned.
- Glyceraldehyde3-phosphate + L-Glutamine + D-Ribulose5-phosphate => L-Glutamate + 3 H2O + H+ + Phosphate + Pyridoxal phosphate in the cytosol. Pyridoxal 5-phosphate synthase (EC 4.3.3.6), no gene assigned.
- ATP + Dihydropteroate + L-Glutamate => ADP + Dihydrofolate + H+ + Phosphate in the cytosol. 7,8-dihydropteroateL-glutamate ligase (ADP-forming) (EC 6.3.2.12, 6.3.2.17), no gene assigned.
- Chorismate + L-Glutamine <=> ADC + L-Glutamate in the cytosol. chorismateL-glutamine aminotransferase (EC 2.6.1.85), no gene assigned.
- ADC => ABEE + H+ + Pyruvate in the cytosol. 4-amino-4-deoxychorismate pyruvate-lyase (EC 4.1.3.38), no gene assigned.
- Glyceraldehyde3-phosphate + H+ + Pyruvate => CO2 + 1-deoxy-D-xylulose5-phosphate in the cytosol. 1-Deoxy-D-xylulose-5-phosphate pyruvate-lyase (carboxylating) (EC 2.2.1.7), no gene assigned.
- 2-C-methyl-D-erythritol4-phosphate + NADP <=> 1-deoxy-D-xylulose5-phosphate + H+ + NADPH in the cytosol. 1-Deoxy-D-xylulose-5-phosphate isomeroreductase (EC 1.1.1.267), no gene assigned.
- ATP + L-Glutamate + GLT-tRNAs => AMP + Charged-GLT-tRNAs + PPi in the cytosol. Glutamic acid translase (EC 6.1.1, 6.1.1.17, 6.1.1.24), no gene assigned.
- H+ + NADPH + Charged-GLT-tRNAs <=> L-Glutamate1-semialdehyde + NADP + GLT-tRNAs in the cytosol. L-glutamate-semialdehyde NADP+ (EC 1.2.1.70), no gene assigned.
- 5-Aminolevulinate <=> L-Glutamate1-semialdehyde in the cytosol. (S)-4-Amino-5-oxopentanoate 4,5-aminomutase (EC 5.4.3.8), no gene assigned.
- 2-Oxoglutarate + 4-(Phosphonooxy)-threonine <=> L-Glutamate + 2-Oxo-3-hydroxy-4-phosphobutanoate in the cytosol. O-Phospho-4-hydroxy-L-threonine2-oxoglutarate aminotransferase (EC 2.6.1.52), no gene assigned.
- Dihydroneopterin => 6-hydroxymethyl dihydropterin + Glycolaldehyde in the cytosol. 2-amino-4-hydroxy-6-(D-erythro-1,2,3-trihydroxypropyl)-7,8-dihydropteridine glycolaldehyde-lyase (EC 4.1.2.25), no gene assigned.
- GTP + H2O => 7,8-Dihydroneopterin 3'-triphosphate + Formate + H+ in the cytosol. GTP 7,8-8,9-dihydrolase (EC 3.5.4.16), no gene assigned.
- 2-C-methyl-D-erythritol4-phosphate + CTP + H+ => 4--cytidine5-diphospho-2-C-methyl-D-erythritol + PPi in the cytosol. CTP: 2-C-Methyl-D-erythritol 4-phosphate cytidylyltransferase (EC 2.7.7.60), no gene assigned.
- 4--cytidine5-diphospho-2-C-methyl-D-erythritol + ATP <=> 2-phospho-4--cytidine5-diphospho-2-C-methyl-D-erythritol + ADP + H+ in the cytosol. ATP 4-(Cytidine 5'-diphospho)-2-C-methyl-D-erythritol (EC 2.7.1.148), no gene assigned.
- 2-phospho-4--cytidine5-diphospho-2-C-methyl-D-erythritol <=> 2-C-methyl-D-erythritol2-4-cyclodiphosphate + CMP in the cytosol. 2-Phospho-4-(cytidine 5'-diphospho)-2-C-methyl-D-erythritol (EC 4.6.1.12), no gene assigned.
- 2-C-methyl-D-erythritol2-4-cyclodiphosphate + NADH => 1-Hydroxy-2-methyl-2-butenyl 4-diphosphate + H2O + NAD in the cytosol. MECDPDH, no gene assigned. Closed in the default model.
- 1-Hydroxy-2-methyl-2-butenyl 4-diphosphate + H+ + NADH => H2O + Isopentenyldiphosphate + NAD in the cytosol. 1-hydroxy-2-methyl-2-(E)-butenyl 4-diphosphate reductase (ipdp) (EC 1.17.1.2), no gene assigned. Closed in the default model.
- Geranyldiphosphate + Isopentenyldiphosphate => Farnesyldiphosphate + PPi in the cytosol. Geranyl-diphosphateisopentenyl-diphosphate geranyltrans-transferase (EC 2.5.1.10), no gene assigned.
- DMAPP + Isopentenyldiphosphate => Geranyldiphosphate + PPi in the cytosol. Dimethylallyl-diphosphateisopentenyl-diphosphate (EC 2.5.1.1), no gene assigned.
- 1-Hydroxy-2-methyl-2-butenyl 4-diphosphate + H+ + NADH => DMAPP + H2O + NAD in the cytosol. 1-hydroxy-2-methyl-2-(E)-butenyl 4-diphosphate reductase (dmpp) (EC 1.17.1.2), no gene assigned. Closed in the default model.
- 2 5-Aminolevulinate => 2 H2O + H+ + Porphobilinogen in the cytosol. 5-Aminolevulinate hydro-lyase(adding 5-aminolevulinate and (EC 4.2.1.24), no gene assigned.
- H2O + 4 Porphobilinogen => Hydroxymethylbilane + 4 NH3 in the cytosol. Porphobilinogen ammonia-lyase (polymerizing) (EC 2.5.1.61, 4.3.1.8), no gene assigned.
- Hydroxymethylbilane <=> H2O + UroporphyrinogenIII in the cytosol. Hydroxymethylbilane hydro-lyase(cyclizing) (EC 4.2.1.75), no gene assigned.
- 2 S-Adenosyl-L-methionine + UroporphyrinogenIII <=> 2 S-Adenosyl-homocysteine + Precorrin 2 + H+ in the cytosol. S-Adenosyl-L-methionineuroporphyrin-III C-methyltransferase (EC 2.1.1.107), no gene assigned.
- S-Adenosyl-L-methionine + Cobalt-precorrin 2 <=> S-Adenosyl-homocysteine + Cobalt-precorrin 3 + H+ in the cytosol. S-adenosyl-L-methioninecobalt-factor-II C20-methyltransferase (EC 2.1.1.151), no gene assigned.
- S-Adenosyl-L-methionine + Cobalt-precorrin 3 <=> S-Adenosyl-homocysteine + Cobalt-precorrin 4 in the cytosol. precorrin-3B C17-methyltransferase (EC 2.1.1.131), no gene assigned.
- S-Adenosyl-L-methionine + Cobalt-precorrin 5B <=> S-Adenosyl-homocysteine + Cobalt-precorrin 6 + H+ in the cytosol. S-adenosyl-L-methionine:cobalt-precorrin-5B (C1)-methyltransferase (EC 2.1.1.195), no gene assigned.
- S-Adenosyl-L-methionine + Cobalt-precorrin 6B <=> S-Adenosyl-homocysteine + Cobalt-precorrin 7 + H+ in the cytosol. R07774, no gene assigned.
- S-Adenosyl-L-methionine + Cobalt-precorrin 7 <=> S-Adenosyl-homocysteine + CO2 + Cobalt-precorrin 8 in the cytosol. S-adenosyl-L-methionine:precorrin-7 C15-methyltransferase (C-12-decarboxylating), no gene assigned.
- Cobalt-precorrin 6 + NADPH + H+ <=> Cobalt-precorrin 6B + NADP in the cytosol. precorrin-6A reductase (EC 1.3.1.54), no gene assigned.
- Precorrin 2 + NAD <=> H+ + NADH + Sirohydrochlorin in the cytosol. S-Adenosyl-L-methionineuroporphyrin-III C-methyltransferase (EC 1.3.1.76), no gene assigned.
- 3 H+ + Siroheme <=> Fe2+ + Sirohydrochlorin in the cytosol. S-Adenosyl-L-methionine:uroporphyrin-III C-methyltransferase (EC 4.99.1.4), no gene assigned.
- Cobalt-precorrin 5 + H2O <=> Acetaldehyde + Cobalt-precorrin 5B + H+ in the cytosol. cobalt-precorrin 5A acylhydrolase (EC 3.7.1.12), no gene assigned.
- Adenosyl cobyrinate diamide + 4 ATP + 4 L-Glutamine + 4 H2O => Adenosylcobyric acid + 4 ADP + 4 L-Glutamate + 4 H+ + 4 Phosphate in the cytosol. R05225 (EC 6.3.5.10), no gene assigned.
- ATP + L-Threonine => ADP + H+ + L-Threonine phosphate in the cytosol. threonine-phosphate synthase (EC 2.7.1.177), no gene assigned.
- H+ + L-Threonine phosphate => (R)-1-Aminopropan-2-yl phosphate + CO2 in the cytosol. L-threonine-O-3-phosphate carboxy-lyase (EC 4.1.1.81), no gene assigned.
- 2 S-Adenosyl-L-methionine + CoproporphyrinogenIII => 2 CO2 + 2 5'-Deoxyadenosine + 2 L-Methionine + ProtoporphyrinogenIX in the cytosol. coproporphyrinogen-III:S-adenosyl-L-methionine oxidoreductase(decarboxylating) (EC 1.3.98.3, 1.3.99.22), no gene assigned.
- Chorismate <=> Isochorismate in the cytosol. Chorismate hydroxymutase (EC 5.4.4.2), no gene assigned.
- 2-Oxoglutarate + H+ + Isochorismate => 2-Succinyl-5-enolpyruvyl-6-hydroxy-3-cyclohexene-1-carboxylate + CO2 in the cytosol. 2-succinyl-5-enolpyruvyl-6-hydroxy-3-cyclohexene-1-carboxylate (EC 2.2.1.9), no gene assigned.
- 2-Succinyl-5-enolpyruvyl-6-hydroxy-3-cyclohexene-1-carboxylate => SHCHC + Pyruvate in the cytosol. 2-succinyl-6-hydroxy-2,4-cyclohexadiene-1-carboxylate synthase (EC 4.2.99.20), no gene assigned.
- SHCHC <=> H2O + Succinylbenzoate in the cytosol. O-succinylbenzoate-CoA synthase (EC 4.2.1.113), no gene assigned.
- ATP + CoA + Succinylbenzoate => AMP + PPi + Succinylbenzoyl-CoA in the cytosol. O-SuccinylbenzoateCoA ligase (AMP-forming) (EC 6.2.1.26), no gene assigned.
- Succinylbenzoyl-CoA => CoA + 1-4-Dihydroxy-2-naphthoate in the cytosol. O-Succinylbenzoyl-CoA 1,4-dihydroxy-2-naphthoate-lyase (EC 4.1.3.36), no gene assigned.
- 1-4-Dihydroxy-2-naphthoate + Farnesylfarnesylgeraniol => H+ + 2-Demethylmenaquinone 8 + CO2 + PPi in the cytosol. 1,4-dihydroxy-2-naphthoate octaprenyltransferase, no gene assigned.
- 2-Demethylmenaquinone 8 + S-Adenosyl-L-methionine => S-Adenosyl-homocysteine + H+ + Menaquinone 8 in the cytosol. S-adenosylmethione2-demethylmenaquinone methyltransferase, no gene assigned.
- H2O + Isochorismate => 2,3-Dihydroxy-2,3-dihydrobenzoate + Pyruvate in the cytosol. Isochorismate pyruvate-hydrolase (EC 3.3.2.1), no gene assigned.
- 1,4-Dihydroxy-2-naphthoyl-CoA + H2O => CoA + 1-4-Dihydroxy-2-naphthoate + H+ in the cytosol. 1,4-dihydroxy-2-naphthoyl-CoA hydrolase, no gene assigned.
- 3-Octaprenyl-4-hydroxybenzoate + H+ => 2-Octaprenylphenol + CO2 in the cytosol. Octaprenyl-hydroxybenzoate decarboxylase (EC 4.1.1.98), no gene assigned.
- 2-Octaprenylphenol + H+ + NADPH + O2 => 2-Octaprenyl-6-hydroxyphenol + H2O + NADP in the cytosol. R04987, no gene assigned.
- ATP + Lipoate <=> Lipoyl-AMP + PPi in the cytosol. ATPlipoate adenylyltransferase (EC 2.7.7.63, 6.3.1.20), no gene assigned.